R. opacus model A (LBLQMM/RhodococcusGSM): Glycolysis
Organism: an organism or community that the file does not name
3 reactions and 3 genes.
The model file names no subsystems; reactions are grouped by the subsystem or pathway that their identifiers have in BiGG, VMH, KEGG or MetaCyc, so a group may be only a fragment of its pathway.

1. Dehydrogluconokinase, EC 2.7.1.13
   ATP + 2 H+ + 2-Dehydro-D-gluconate -> ADP + 6-Phospho-2-dehydro-D-gluconate  (cytosol)
   Genes: WP_025433301.1

2. Phosphogluconate 2 dehydrogenase, EC 1.1.1.43
   NADPH + 6-Phospho-2-dehydro-D-gluconate <-> 6-Phospho-D-gluconate + 2 H+ + NADP+  (cytosol)
   Genes: WP_005237768.1

3. GADktpp, EC 1.1.99.3
   FAD [cytosol] + D-Gluconate [periplasm] <-> FADH2 [cytosol] + 2-Dehydro-D-gluconate [periplasm]
   Genes: WP_005243554.1